One subsystem of SRR9219910.asm1 (Gibbons-Lab/2021_microbiome_course_data), a genome-scale metabolic model of an organism or community that the file does not name: 15 reactions and 22 genes.
The model file names no subsystems; reactions are grouped by the subsystem or pathway that their identifiers have in BiGG, VMH, KEGG or MetaCyc, so a group may be only a fragment of its pathway.

1. Alcohol dehydrogenase (butanol) NADP depnedent, EC 1.1.1.-, 1.1.1.1, 1.1.1.188, 1.1.1.2, 1.1.1.21
   Butanol + NADP+ => Butanal + H+ + NADPH  (cytosol)
   Genes: k141_13_21

2. Butanol synthase, EC 1.1.1.-
   Butanal + H+ + NADH <=> 1-Butanol + NAD+  (cytosol)
   Genes: k141_13_21 or k141_148_39 or k141_149_88 or k141_209_133 or k141_229_55 or k141_43_48

3. Butanol synthase (NADPH), EC 1.1.1.-, 1.1.1.1, 1.1.1.188, 1.1.1.2, 1.1.1.21
   Butanal + H+ + NADPH => 1-Butanol + NADP+  (cytosol)
   Genes: k141_13_21 or k141_172_5

4. 3-HYDROXYBUTYRATE-DEHYDROGENASE-RXN, EC 1.1.1.30
   (R)-3-Hydroxybutanoate + NAD+ <=> Acetoacetate + H+ + NADH  (cytosol)
   Genes: k141_30_9

5. BNOCA
   Butanoyl-CoA + H+ + NADPH => Butanal + CoA + NADP+  (cytosol)
   Genes: k141_13_21

6. Butyryl-coA reductase (NADH), EC 1.2.1.10, 1.2.1.57, 1.2.1.87
   Butanoyl-CoA + H+ + NADH => Butanal + CoA + NAD+  (cytosol)
   Genes: k141_13_21

7. R R  butanediol dehydrogenase, EC 1.1.1.4
   R R 2 3 Butanediol + NAD+ <=> R Acetoin + H+ + NADH  (cytosol)
   Genes: k141_107_103 or k141_209_131 or k141_212_16 or k141_218_23 or k141_221_39

8. Acetoin dehydrogenase, EC 1.1.1.303
   R Acetoin + NAD+ => Diacetyl + H+ + NADH  (cytosol)
   Genes: k141_30_9 or k141_43_48

9. ACTD_1
   Diacetyl + NADH + H+ => R Acetoin + NAD+  (cytosol)
   Genes: k141_188_116

10. Acetoin dehydrogenase
   R Acetoin + NADP+ => Diacetyl + H+ + NADPH  (cytosol)
   Genes: k141_30_9 or k141_43_48

11. SAOR
   Diacetyl + NADH + H+ => S-acetoin + NAD+  (cytosol)
   Genes: k141_188_116

12. AAAN
   Acetaldehyde + Acetyl-CoA + H+ + NADH <=> S-acetoin + CoA + NAD+  (cytosol)
   Genes: k141_149_6

13. 3-Hydroxybutanoyl-CoA:NADP+ oxidoreductase, EC 1.1.1.157, 1.1.1.35
   Acetoacetyl-CoA + H+ + NADPH <=> (S)-3-Hydroxybutanoyl-CoA + NADP+  (cytosol)
   Genes: k141_186_3

14. HCO3 equilibration reaction, EC 4.2.1.1
   CO2 + H2O <=> H+ + Bicarbonate  (cytosol)
   Genes: k141_188_25 or k141_32_14 (can also be spontaneous)

15. HMGL_2
   Hydroxymethylglutaryl CoA => Acetoacetate + Acetyl-CoA  (cytosol)
   Genes: k141_110_10 or k141_147_30 or k141_186_4 or k141_186_5

Subsystem: Butanoate metabolism